Organism: Homo sapiens
Category: Metabolic

Steps
1. NADH + Dihydroxyacetone phosphate + Hydrogen Ion => NAD + Glycerol 3-phosphate; catalyst: Glycerol-3-phosphate dehydrogenase [NAD(+)], cytoplasmic (GPD1)
2. Tetradecanoyl-CoA + Glycerol 3-phosphate => Coenzyme A + LPA(14:0/0:0); catalyst: Glycerol-3-phosphate acyltransferase 1, mitochondrial (GPAM)
3. LPA(14:0/0:0) + Palmitoleyl-CoA => Coenzyme A + PA(14:0/16:1(9Z)); catalyst: 1-acyl-sn-glycerol-3-phosphate acyltransferase alpha (AGPAT1)
4. Water + PA(14:0/16:1(9Z)) => DG(14:0/16:1(9Z)/0:0) + Phosphate; catalyst: Phosphatidate phosphatase LPIN1 (LPIN1)
5. Nervonoyl-CoA + DG(14:0/16:1(9Z)/0:0) => Coenzyme A + TG(14:0/16:1(9Z)/24:1(15Z)); catalyst: Diacylglycerol O-acyltransferase 1 (DGAT1)

Linked pathways
Glycolysis via Dihydroxyacetone phosphate

Proteins
Glycerol-3-phosphate acyltransferase 1, mitochondrial (GPAM, Q9HCL2); Glycerol-3-phosphate dehydrogenase [NAD(+)], cytoplasmic (GPD1, P21695); 1-acyl-sn-glycerol-3-phosphate acyltransferase alpha (AGPAT1, Q99943); Diacylglycerol O-acyltransferase 1 (DGAT1, O75907); Phosphatidate phosphatase LPIN1 (LPIN1, Q14693)

Metabolites
Coenzyme A; DG(14:0/16:1(9Z)/0:0); Dihydroxyacetone phosphate; Glycerol 3-phosphate; Hydrogen Ion; LPA(14:0/0:0); NAD; NADH; Nervonoyl-CoA; PA(14:0/16:1(9Z)); Palmitoleyl-CoA; Phosphate; TG(14:0/16:1(9Z)/24:1(15Z)); Tetradecanoyl-CoA; Water

Summary
A triglyceride (TG, triacylglycerol, TAG, or triacylglyceride) is an ester derived from glycerol and three fatty acids. Triglycerides are the main constituents of body fat in humans and other animals, as well as vegetable fat. They are also present in the blood to enable the bidirectional transference of adipose fat and blood glucose from the liver, and are a major component of human skin oils. (Wikipedia) De novo biosynthesis of triglycerides is also known as the phosphatidic acid pathway, and it is mainly associated with the liver and adipose tissue. All membrane-localized enzymes are coloured dark green in the image. First, dihydroxyacetone phosphate (or glycerone phosphate) from glycolysis is used by the cytosolic enzyme glycerol-3-phosphate dehydrogenase [NAD(+)] to synthesize sn-glycerol 3-phosphate. Second, the mitochondrial outer membrane enzyme glycerol-3-phosphate acyltransferase esterifies an acyl-group to the sn-1 position of sn-glycerol 3-phosphate to form 1-acyl-sn-glycerol 3-phosphate (lysophosphatidic acid or LPA). The next three steps are localized to the endoplasmic reticulum membrane. The enzyme 1-acyl-sn-glycerol-3-phosphate acyltransferase converts LPA into phosphatidic acid (1,2-diacyl-sn-glycerol 3-phosphate) by esterifying an acyl-group to the sn-2 position of the glycerol backbone. Next, magnesium-dependent phosphatidate phosphatase catalyzes the conversion of phosphatidic acid into diacylglycerol. Last, the enzyme diacylglycerol O-acyltransferase synthesizes triacylglycerol from diacylglycerol and a fatty acyl-CoA.

References
PMID 18238778, PMID 21873652, PMID 16214399, PMID 8944226, PMID 24549054, PMID 7772607, PMID 14702039, PMID 17974005

Pathway: De Novo Triacylglycerol Biosynthesis TG(14:0/16:1(9Z)/24:1(15Z)) (SMP0016424, PW017299)